One subsystem of AGORA 1.03 Clostridium saccharoperbutylacetonicum N1-4(HMT), a genome-scale metabolic model of Clostridium saccharoperbutylacetonicum N1-4(HMT): 26 reactions and 37 genes.

1. 1-Pyrroline-4-hydroxy-2-carboxylate aminohydrolase (decyclizing)
   1-Pyrroline-4-hydroxy-2-carboxylate + H2O + H+ <-> 2,5-Dioxopentanoate + Ammonium  (cytosol)
   Genes: g.32397.CDS.1832

2. N-acetylornithine carbamoyltransferase
   N(2)-acetyl-L-ornithine + Carbamoyl phosphate -> N-Acetyl-L-citrulline + phosphate  (cytosol)
   Genes: 931276.4.peg.3113 or 931276.4.peg.4867

3. acetylornithine transaminase, EC 2.6.1.11
   N(2)-acetyl-L-ornithine + 2-Oxoglutarate <-> 2-acetamido-5-oxopentanoate + L-glutamate(1-)  (cytosol)
   Genes: 931276.4.peg.4866

4. glutamate 5-kinase, EC 2.7.2.11
   ATP + L-glutamate(1-) -> ADP + L-Glutamate 5-phosphate  (cytosol)
   Genes: 931276.4.peg.5579

5. Glutamate-5-semialdehyde dehydrogenase, reversible
   L-Glutamate 5-phosphate + H+ + NADPH <-> L-Glutamate 5-semialdehyde + NADP+ + phosphate  (cytosol)
   Genes: 931276.4.peg.5578

6. ornithine transacetylase, EC 2.3.1.35
   N(2)-acetyl-L-ornithine + L-glutamate(1-) <-> N-acetyl-L-glutamate(2-) + Ornithine  (cytosol)
   Genes: 931276.4.peg.4864

7. acetylglutamate kinase, EC 2.7.2.8
   N-acetyl-L-glutamate(2-) + ATP -> N-acetyl-L-gamma-glutamyl phosphate(3-) + ADP  (cytosol)
   Genes: 931276.4.peg.4865

8. putative succinylornthine synthesis (hypothetical reaction)
   Ornithine + Succinate -> H2O + N2-Succinyl-L-ornithine  (cytosol)

9. N-succinyl-L-ornithine transcarbamylase
   Carbamoyl phosphate + N2-Succinyl-L-ornithine -> phosphate + N-succinyl-L-citrulline  (cytosol)

10. N-succinyl-L-citrulline desuccinylase (spontaneous)
   H2O + N-succinyl-L-citrulline -> L-citrulline + H+ + Succinate  (cytosol)

11. ornithine cyclodeaminase, EC 4.3.1.12
   Ornithine -> Ammonium + L-proline  (cytosol)
   Genes: 931276.4.peg.649

12. L-ProlineNADP+ 5-oxidoreductase
   NADP+ + L-proline <-> 1-Pyrroline-5-carboxylate + 2 H+ + NADPH  (cytosol)
   Genes: 931276.4.peg.5634

13. L-ProlineNAD+ 5-Oxidoreductase, EC 1.5.1.2, 1.5.99.8
   NAD+ + L-proline -> 1-Pyrroline-5-carboxylate + 2 H+ + NADH  (cytosol)
   Genes: g.32397.CDS.5722

14. Adenosylmethionine Decarboxylase, EC 4.1.1.50
   S-Adenosyl-L-methionine + H+ -> S-Adenosylmethioninamine + CO2  (cytosol)

15. allophanate hydrolase, EC 3.5.1.54
   Allophanate + H2O + 3 H+ -> 2 CO2 + 2 Ammonium  (cytosol)
   Genes: g.32397.CDS.4153 and g.32397.CDS.4312

16. arginine decarboxylase, EC 4.1.1.19
   L-argininium(1+) + H+ -> agmatinium(2+) + CO2  (cytosol)
   Genes: g.32397.CDS.4217 or g.32397.CDS.1107

17. Agmantine deiminase
   agmatinium(2+) + H2O -> N-Carbamoylputrescine + Ammonium  (cytosol)
   Genes: g.32397.CDS.2415

18. N-Carbamoylputrescine amidase
   H2O + 2 H+ + N-Carbamoylputrescine -> CO2 + Ammonium + Putrescine  (cytosol)

19. Putrescine Transaminase, EC 2.6.1.29, 2.6.1.82
   2-Oxoglutarate + Putrescine -> 4-Aminobutanal + L-glutamate(1-)  (cytosol)
   Genes: g.32397.CDS.3346

20. L-Erythro-4-Hydroxyglutamate:2-Oxoglutarate Aminotransferase, EC 2.6.1.23
   2-Oxoglutarate + erythro-4-hydroxy-L-glutamate(1-) -> 4-hydroxy-2-oxoglutarate(2-) + L-glutamate(1-)  (cytosol)
   Genes: g.32397.CDS.5481 or g.32397.CDS.5743 or g.32397.CDS.2735 or g.32397.CDS.2284 or g.32397.CDS.3878 or g.32397.CDS.2488 or g.32397.CDS.3896 or g.32397.CDS.2930 or g.32397.CDS.4271 or g.32397.CDS.3671 or g.32397.CDS.1713 or g.32397.CDS.2784

21. 2-dehydro-3-deoxy-phosphogluconate aldolase, EC 4.1.3.16, 4.1.3.42
   4-hydroxy-2-oxoglutarate(2-) <-> glyoxylate + pyruvate  (cytosol)
   Genes: ((g.32397.CDS.5463 or g.32397.CDS.3705 or g.32397.CDS.817) and (g.32397.CDS.3705 or g.32397.CDS.5463 or g.32397.CDS.817)) or (g.32397.CDS.5463 or g.32397.CDS.3705 or g.32397.CDS.817)

22. gamma-glutamyl-gamma aminobutyric acid dehydrogenase, EC 1.2.1.-
   gamma-glutamyl-gamma-butyraldehyde + H2O + NADP+ <-> gamma-glutamyl-gamma aminobutyric acid + 2 H+ + NADPH  (cytosol)
   Genes: g.32397.CDS.5727 or g.32397.CDS.3299

23. Gamma-glutamyl-gamma aminobutyric acid dehydrogenase, NAD
   gamma-glutamyl-gamma-butyraldehyde + H2O + NAD+ <-> gamma-glutamyl-gamma aminobutyric acid + 2 H+ + NADH  (cytosol)
   Genes: g.32397.CDS.3299 or g.32397.CDS.5727

24. Glutathionylspermidine amidase, EC 3.5.1.-, 3.5.1.78
   Glutathionylspermidine + H2O -> Reduced glutathione + Spermidine  (cytosol)
   Genes: g.32397.CDS.3715

25. methylthioadenosine nucleosidase, EC 3.2.2.16, 3.2.2.9
   5-Methylthioadenosine + H2O -> 5-Methylthio-D-ribose + Adenine  (cytosol)
   Genes: g.32397.CDS.5193 and g.32397.CDS.5193

26. urease, EC 3.5.1.5
   H2O + 2 H+ + Urea -> CO2 + 2 Ammonium  (cytosol)
   Genes: g.32397.CDS.2543

Subsystem: Arginine and proline metabolism